Galactose metabolism - Weissella tructae W-1
KEGG pathway wtr00052
Organism: Weissella tructae W-1 (Prokaryotes > Bacteria > Bacilli > Weissella)
Projected from a reference pathway through KEGG orthologs, so not all of it need apply to this organism.
Only part of this genome's gene assignments is listed here.
Class: Metabolism > Carbohydrate metabolism

UDP-Galf biosynthesis, UDP-Glc => UDP-Galf (module M01004, complete in this genome):
1. UDP-glucose <=> UDP-alpha-D-galactose (R00291, EC 5.1.3.2). Catalysed by UDP-glucose 4-epimerase: galE (KHQ32_06125).
2. UDP-alpha-D-galactose <=> UDP-alpha-D-galactofuranose (R00505, EC 5.4.99.9). Catalysed by UDP-galactopyranose mutase: glf (KHQ32_04835).

Further reactions:
  alpha-D-Glucose <=> alpha-D-Glucose 6-phosphate. ATP + alpha-D-Glucose <=> ADP + alpha-D-Glucose 6-phosphate (R01786, EC 2.7.1.2). Catalysed by glucokinase: KHQ32_05570.
  Sucrose => D-Glucose + D-Fructose. Sucrose + H2O <=> D-Fructose + D-Glucose (R00801, EC 3.2.1.20). Catalysed by alpha-glucosidase: KHQ32_03575.
  D-Glucose 1-phosphate <=> UDP-glucose. UTP + D-Glucose 1-phosphate <=> Diphosphate + UDP-glucose (R00289, EC 2.7.7.9). Catalysed by UTP--glucose-1-phosphate uridylyltransferase: galU (KHQ32_01075).
  D-Glucose 1-phosphate <=> alpha-D-Glucose 6-phosphate (R00959, EC 5.4.2.2). Catalysed by phosphoglucomutase: KHQ32_04830.

Modules complete in this genome:
  UDP-Galf biosynthesis, UDP-Glc => UDP-Galf (M01004)
